Exchange and demand reactions in Staphylococcus hominis
Subsystem of 1290.0 (lanl/friendlyNets), a genome-scale metabolic model of Staphylococcus hominis. It holds 101 reactions.

Boundary reactions, extracellular space, both ways: H+; Adenosine; Nitrite; Urea; L-methionine R-oxide; Pb; Glycine; ARSENOBETAINE; Deoxyuridine; PPi; Salicin; L-Proline; Na+; Cd2+; Inosine; GLUM; D-Fructose; Cytidine; Cu2+; Thymidine; D-Mannitol; Cys-Gly; GLCN; L-Arginine; Ornithine; Ni2+; Maltose; Glycerol; Phosphate; L-Methionine; Deoxyadenosine; Choline sulfate; Zn2+; Choline; fe3; Uridine; D-Glucose; Deoxycytidine; Sucrose; Dulcose; D-Serine; Spermidine; L-Serine; Carnitine; Ferrichrome; D-Methionine; L-Aspartate; N-Acetyl-D-glucosamine; L-Alanine; Butyro-betaine; Gly-Cys; Ursin; Deoxyguanosine; LACT; Putrescine; XAN; Riboflavin; Deoxyinosine; Citrate; Sorbitol; Heme; D-Alanine; D-Mannose; Fe2+; L-Lactate; L-Lysine; BET; K+; Formate; Mn2+; Co2+; L-Methionine S-oxide; Hg2+; Fe(III)dicitrate; TRHL; L-Glutamate; HYXN; crotonobetaine; Mg; BIOT; Uracil; L-Glutamine; Thiamin; L-Cystine; Ala-Ala; Arsenite; H2O; O2; CO2; Enterobactin; Fe-enterochlin.
Boundary reactions, cytosol, leaves the system: Biomass; glycogen(n-1); S-Adenosyl-4-methylthio-2-oxobutanoate.
Boundary reactions, extracellular space, enters the system: L-Histidine; GSH; Ca2+; Glycogen; Cl-; 1,2-Diacyl-sn-glycerol dioctadecanoyl.
Boundary reactions, extracellular space, leaves the system: 7-8-Diaminononanoate.